Tropane, piperidine and pyridine alkaloid biosynthesis in Listeria monocytogenes serotype 4a (strain M7)
Subsystem of Path2Models BMID000000142325, a genome-scale metabolic model of Listeria monocytogenes serotype 4a (strain M7). It holds 2 reactions and 2 genes.
The model assigns no subsystems; reactions are grouped by the KEGG pathway of their KEGG reaction, so a group may be only a fragment of its pathway. Arrows are two-way because the pipeline did not curate directions.

- 2-oxoglutarate + L-phenylalanine <=> keto-phenylpyruvate + L-glutamate in the intracellular. L-Phenylalanine:2-oxoglutarate aminotransferase (EC 2.6.1.1, 2.6.1.24, 2.6.1.42, 2.6.1.5, 2.6.1.57, 2.6.1.58, 2.6.1.60, 2.6.1.7, 2.6.1.9), encoded by LMM7_2018 or LMM7_1990.
- pyruvate + L-phenylalanine <=> keto-phenylpyruvate + L-alanine zwitterion in the intracellular. L-phenylalanine:pyruvate aminotransferase (EC 2.6.1.58), encoded by LMM7_1990 or LMM7_2018.